trehalose degradation IV in an organism or community that the file does not name
Subsystem of Leptolyngbya_sp.O-77 (paromita98/RECONSTRUCTION-OF-GENOME-SCALE-METABOLIC-MODEL), a genome-scale metabolic model of an organism or community that the file does not name. It holds 3 reactions and 1 gene.

1. ATP:D-glucose 6-phosphotransferase (rxn00216_c0), EC 2.7.1.1, 2.7.1.2
   D-Glucose + ATP => H+ + ADP + D-glucose-6-phosphate  (cytosol)
   Genes: NZ_AP017367_1_584197_585234

2. ATP:beta-D-glucose 6-phosphotransferase (rxn01169_c0), EC 2.7.1.1, 2.7.1.2
   beta-D-Glucose + ATP => H+ + ADP + beta-D-Glucose 6-phosphate  (cytosol)
   Genes: NZ_AP017367_1_584197_585234

3. ATP:alpha-D-glucose 6-phosphotransferase (rxn15249_c0), EC 2.7.1.1, 2.7.1.2
   ATP + ALPHA-D-GLUCOSE => H+ + ADP + 6-O-phosphonato-alpha-D-glucopyranose  (cytosol)
   Genes: NZ_AP017367_1_584197_585234